phaeogem Ectocarpus sp3 FEMALE: superpathway of glyoxylate cycle and fatty acid degradation
Organism: Ectocarpus
4 reactions and 15 genes.

reaction | equation | compartment | EC | gene rule | PMID
FUMHYDR-RXN: (S)-Malate hydro-lyase | (S)-malate ⇌ fumarate + H2O | cytosol | - | (Ecto_sp3_F_contig6569_14627_1) or (Ecto_sp3_F_contig587_13786_1) or (Ecto_sp3_F_contig4461_11570_1) or (Ecto_sp3_F_contig12186_1763_1) or (Ecto_sp3_F_contig38910_10593_1) or (Ecto_sp3_F_contig4461_11570_1 and Ecto_sp3_F_contig38910_10593_1) | -
RXN-14971 | an electron-transfer quinone + succinate ⇌ an electron-transfer quinol + fumarate | cytosol | - | (Ecto_sp3_F_contig16802_4525_1) or (Ecto_sp3_F_contig19734_5818_1) or (Ecto_sp3_F_contig13328_2534_1) or (Ecto_sp3_F_contig477_12110_1 and Ecto_sp3_F_contig19734_5818_1) | -
MALATE-DEH-RXN: (S)-malate:NAD+ oxidoreductase | (S)-malate + NAD+ ⇌ oxaloacetate + NADH + H+ | cytosol | - | (Ecto_sp3_F_contig277_8281_1) or (Ecto_sp3_F_contig1238_1901_1) or (Ecto_sp3_F_contig11008_898_1) or (Ecto_sp3_F_contig8916_17087_1) or (Ecto_sp3_F_contig468_11946_1) | -
PEPCARBOXYKIN-RXN: ATP:oxaloacetate carboxy-lyase (transphosphorylating) | oxaloacetate + ATP ⇌ CO2 + phosphoenolpyruvate + ADP | cytosol | - | Ecto_sp3_F_contig2072_6191_1 | -